One subsystem of Path2Models BMID000000140227, a genome-scale metabolic model of Burkholderia mallei (strain NCTC 10247): 31 reactions and 62 genes.
The model assigns no subsystems; reactions are grouped by the KEGG pathway of their KEGG reaction, so a group may be only a fragment of its pathway. Arrows are two-way because the pipeline did not curate directions.

1. L-Phenylalanine:2-oxoglutarate aminotransferase, EC 2.6.1.1, 2.6.1.24, 2.6.1.42, 2.6.1.5, 2.6.1.57, 2.6.1.58, 2.6.1.60, 2.6.1.7, 2.6.1.9
   2-oxoglutarate + L-phenylalanine <=> keto-phenylpyruvate + L-glutamate  (intracellular)
   Genes: BMA10247_A0916 or BMA10247_A1762 or BMA10247_2764 or BMA10247_2927 or MetaCyc_GH97_4448_MONOMER or MetaCyc_GH97_5281_MONOMER or MetaCyc_GH97_2010_MONOMER

2. Phenylpyruvate:oxygen oxidoreductase (hydroxylating,decarboxylating), EC 1.13.11.27
   CO(2) + (2-hydroxyphenyl)acetate <=> keto-phenylpyruvate + dioxygen  (intracellular)
   Genes: BMA10247_3528 or BMA10247_A0891 or MetaCyc_GH97_3512_MONOMER or MetaCyc_GH97_4423_MONOMER

3. (2E)-3-(3-hydroxyphenyl)prop-2-enoate,NADH:oxygen oxidoreductase (2-hydroxylating), EC 1.14.13.127
   H(+) + NADH(2-) + 3-coumarate + dioxygen <=> 2,3-dihydroxy-trans-cinnamate + H2O + NAD(+)  (intracellular)
   Genes: BMA10247_1924

4. Phenylacetaldehyde:NAD+ oxidoreductase, EC 1.2.1.39, 1.2.1.5
   H2O + phenylacetaldehyde + NAD(+) <=> 2 H(+) + NADH(2-) + phenylacetate  (intracellular)
   Genes: BMA10247_2715 or BMA10247_A0943 or MetaCyc_GH97_2706_MONOMER or MetaCyc_GH97_4474_MONOMER

5. trans-cinnamate,NADH:oxygen oxidoreductase (2,3-hydroxylating), EC 1.14.12.19
   H(+) + NADH(2-) + dioxygen + (2E)-3-phenylprop-2-enoate <=> (2E)-3-(cis-5,6-dihydroxycyclohexa-1,3-dien-1-yl)prop-2-enoate + NAD(+)  (intracellular)
   Genes: BMA10247_A0236 or BMA10247_A0237 or BMA10247_A0970 or BMA10247_A0982

6. 3-(3-hydroxyphenyl)propanoate,NADH:oxygen oxidoreductase (2-hydroxylating), EC 1.14.13.127
   H2O + NAD(+) + 3-(2,3-dihydroxyphenyl)propanoate <=> H(+) + NADH(2-) + 3-(3-hydroxyphenyl)propanoate + dioxygen  (intracellular)
   Genes: BMA10247_1924

7. 3-phenylpropanoate,NADH:oxygen oxidoreductase (2,3-hydroxylating), EC 1.14.12.19
   H(+) + NADH(2-) + 3-phenylpropionate + dioxygen <=> 3-(cis-5,6-dihydroxycyclohexa-1,3-dienyl)propanoate + NAD(+)  (intracellular)
   Genes: BMA10247_A0236 or BMA10247_A0237 or BMA10247_A0970 or BMA10247_A0982

8. (S)-3-hydroxyacyl-CoA:NAD+ oxidoreductase, EC 1.1.1.157, 1.1.1.35
   H(+) + NADH(2-) + 3-oxoadipyl-CoA(5-) <=> 3-hydroxyadipyl-CoA + NAD(+)  (intracellular)
   Genes: BMA10247_A1957 or BMA10247_2730 or MetaCyc_GH97_2402_MONOMER

9. (3S)-3-hydroxyacyl-CoA hydro-lyase, EC 4.2.1.17
   H2O + 2,3-didehydroadipoyl-CoA <=> 3-hydroxyadipyl-CoA  (intracellular)
   Genes: BMA10247_3213 or BMA10247_A1899 or BMA10247_2730

10. L-phenylalanine:NAD+ oxidoreductase (deaminating), EC 1.4.1.20, 1.4.1.9
   H2O + NAD(+) + L-phenylalanine <=> H(+) + NADH(2-) + NH4(+) + keto-phenylpyruvate  (intracellular)
   Genes: BMA10247_2764 or BMA10247_2927 or BMA10247_A0916 or BMA10247_A1762

11. acetaldehyde:NAD+ oxidoreductase (CoA-acetylating), EC 1.2.1.10
   H(+) + NADH(2-) + acetyl-CoA(4-) <=> CoA + acetaldehyde + NAD(+)  (intracellular)
   Genes: MetaCyc_GH97_3782_MONOMER or MetaCyc_GH97_5420_MONOMER or MetaCyc_GH97_94_MONOMER or MetaCyc_GH97_1583_MONOMER or MetaCyc_GH97_3039_MONOMER

12. 4-hydroxy-2-oxopentanoate pyruvate-lyase (acetaldehyde-forming), EC 4.1.3.39
   pyruvate + acetaldehyde <=> 4-hydroxy-2-oxopentanoate  (intracellular)
   Genes: MetaCyc_GH97_2623_MONOMER

13. R02601, EC 4.2.1.-, 4.2.1.80
   H2O + 2-Hydroxy-2,4-pentadienoate <=> 4-hydroxy-2-oxopentanoate  (intracellular)
   Genes: MetaCyc_GH97_5032_MONOMER

14. Phenylethylalcohol:NAD+ oxidoreductase, EC 1.1.1.1, 1.1.1.90
   H(+) + NADH(2-) + phenylacetaldehyde <=> 2-phenylethanol + NAD(+)  (intracellular)
   Genes: MetaCyc_GH97_714_MONOMER or MetaCyc_GH97_1863_MONOMER or MetaCyc_GH97_3431_MONOMER or MetaCyc_GH97_70_MONOMER or MetaCyc_GH97_3693_MONOMER or MetaCyc_GH97_3725_MONOMER or MetaCyc_GH97_5237_MONOMER

15. D-phenylalanine:acceptor oxidoreductase (deaminating), EC 1.4.99.1
   H2O + D-phenylalanine zwitterion + an oxidized electron acceptor <=> NH4(+) + keto-phenylpyruvate + AH2  (intracellular)
   Genes: BMA10247_0222 or BMA10247_1212 or BMA10247_A2211

16. 2-phenylacetamide amidohydrolase, EC 3.5.1.4
   H(+) + H2O + 2-phenylacetamide <=> H(+) + NH4(+) + phenylacetate  (intracellular)
   Genes: BMA10247_0172 or BMA10247_0381 or BMA10247_A0990 or BMA10247_A2352

17. L-Phenylalanine:oxygen oxidoreductase (deaminating), EC 1.4.3.2
   H2O + dioxygen + L-phenylalanine <=> NH4(+) + keto-phenylpyruvate + hydrogen peroxide  (intracellular)
   Genes: BMA10247_2764 or BMA10247_2927 or BMA10247_A0916 or BMA10247_A1762

18. D-Phenylalanine:2-oxoglutarate aminotransferase, EC 2.6.1.21
   2-oxoglutarate + D-phenylalanine zwitterion <=> keto-phenylpyruvate + D-glutamate  (intracellular)
   Genes: BMA10247_3191

19. L-phenylalanine:pyruvate aminotransferase, EC 2.6.1.58
   pyruvate + L-phenylalanine <=> keto-phenylpyruvate + L-alanine zwitterion  (intracellular)
   Genes: BMA10247_2764 or BMA10247_2927 or BMA10247_A0916 or BMA10247_A1762

20. phenylpyruvate carboxy-lyase (phenylacetaldehyde-forming), EC 4.1.1.-, 4.1.1.43
   H(+) + keto-phenylpyruvate <=> CO(2) + phenylacetaldehyde  (intracellular)

21. L-Phenylalanine:oxygen 2-oxidoreductase (decarboxylating), EC 1.11.1.21, 1.11.1.7
   dioxygen + L-phenylalanine <=> CO(2) + 2-phenylacetamide  (intracellular)
   Genes: BMA10247_2578

22. Aldehyde:NADP+ oxidoreductase, EC 1.2.1.39, 1.2.1.5
   H2O + phenylacetaldehyde + NADP(+) <=> H(+) + H(+) + phenylacetate + NADPH  (intracellular)
   Genes: BMA10247_2715 or BMA10247_A0943

23. Phenylacetate:CoA ligase, EC 6.2.1.-, 6.2.1.30
   diphosphate(3-) + AMP + phenylacetyl-CoA(4-) <=> CoA + ATP + phenylacetate  (intracellular)
   Genes: BMA10247_A1905 or MetaCyc_GH97_5424_MONOMER

24. L-Phenylalanine,tetrahydrobiopterin:oxygen oxidoreductase (4-hydroxylating), EC 1.14.16.1
   5,6,7,8-tetrahydrobiopterin + dioxygen + L-phenylalanine <=> H2O + D-erythro-7,8-dihydrobiopterin + L-tyrosine zwitterion  (intracellular)
   Genes: BMA10247_2986

25. phenylacetyl-CoA:oxygen oxidoreductase (1,2-epoxidizing), EC 1.14.13.149
   H2O + 2-(1,2-epoxy-1,2-dihydrophenyl)acetyl-CoA + NADP(+) <=> H(+) + dioxygen + phenylacetyl-CoA(4-) + NADPH  (intracellular)
   Genes: BMA10247_3533 or BMA10247_3535 or BMA10247_3536 or MetaCyc_GH97_3517_MONOMER

26. N-Benzoylglycine amidohydrolase, EC 3.5.1.32
   benzoate + glycine <=> N-benzoylglycine + H2O  (intracellular)
   Genes: BMA10247_A0794 or BMA10247_A2220 or MetaCyc_GH97_4326_MONOMER or MetaCyc_GH97_5734_MONOMER

27. 2-(1,2-epoxy-1,2-dihydrophenyl)acetyl-CoA isomerase, EC 5.3.3.18
   oxepin-CoA <=> 2-(1,2-epoxy-1,2-dihydrophenyl)acetyl-CoA  (intracellular)
   Genes: BMA10247_A1903 or MetaCyc_GH97_5422_MONOMER

28. Succinyl-CoA:acetyl-CoA C-acyltransferase, EC 2.3.1.-, 2.3.1.16, 2.3.1.174
   CoA + 3-oxoadipyl-CoA(5-) <=> acetyl-CoA(4-) + succinyl-CoA(5-)  (intracellular)
   Genes: BMA10247_2412

29. R09839
   CoA + 3-oxo-5,6-dehydrosuberyl-CoA <=> acetyl-CoA(4-) + 2,3-didehydroadipoyl-CoA  (intracellular)
   Genes: BMA10247_A1903

30. 2-oxepin-2(3H)-ylideneacetyl-CoA hydrolyase, EC 3.7.1.16
   H2O + oxepin-CoA <=> 3-oxo-5,6-dehydrosuberyl-CoA semialdehyde  (intracellular)

31. 3-oxo-5,6-dehydrosuberyl-CoA semialdehyde:NADP+ oxidoreductase, EC 1.17.1.7
   H2O + 3-oxo-5,6-dehydrosuberyl-CoA semialdehyde + NADP(+) <=> 2 H(+) + 3-oxo-5,6-dehydrosuberyl-CoA + NADPH  (intracellular)

Subsystem: Phenylalanine metabolism